Cardiolipin Biosynthesis CL(10:0/a-21:0/23:0/25:0) (SMP0180093, PW181785)

Organism: Homo sapiens
Category: Metabolite Pathway / Metabolic

Description:
Cardiolipin (CL) is an important component of the inner mitochondrial membrane where it constitutes about 20% of the total lipid composition. It is essential for the optimal function of numerous enzymes that are involved in mitochondrial energy metabolism (Wikipedia). Cardiolipin biosynthesis occurs mainly in the mitochondria, but there also exists an alternative synthesis route for CDP-diacylglycerol that takes place in the endoplasmic reticulum. This second route may supplement this pathway. All membrane-localized enzymes are coloured dark green in the image. First, dihydroxyacetone phosphate (or glycerone phosphate) from glycolysis is used by the cytosolic enzyme glycerol-3-phosphate dehydrogenase [NAD(+)] to synthesize sn-glycerol 3-phosphate. Second, the mitochondrial outer membrane enzyme glycerol-3-phosphate acyltransferase esterifies an acyl-group to the sn-1 position of sn-glycerol 3-phosphate to form 1-acyl-sn-glycerol 3-phosphate (lysophosphatidic acid or LPA). Third, the enzyme 1-acyl-sn-glycerol-3-phosphate acyltransferase converts LPA into phosphatidic acid (PA or 1,2-diacyl-sn-glycerol 3-phosphate) by esterifying an acyl-group to the sn-2 position of the glycerol backbone. PA is then transferred to the inner mitochondrial membrane to continue cardiolipin synthesis. Fourth, magnesium-dependent phosphatidate cytidylyltransferase catalyzes the conversion of PA into CDP-diacylglycerol. Fifth, CDP-diacylglycerol--glycerol-3-phosphate 3-phosphatidyltransferase synthesizes phosphatidylglycerophosphate (PGP). Sixth, phosphatidylglycerophosphatase and protein-tyrosine phosphatase dephosphorylates PGP to form phosphatidylglycerol (PG). Last, cardiolipin synthase catalyzes the synthesis of cardiolipin by transferring a phosphatidyl group from a second CDP-diacylglycerol to PG. It requires a divalent metal cation cofactor.

Reactions among these elements:
1. Dihydroxyacetone phosphate + NADH => Glycerol 3-phosphate + NAD; catalysed by Glycerol-3-phosphate dehydrogenase [NAD(+)], cytoplasmic (GPD1)
2. Decanoyl-CoA + Glycerol 3-phosphate => Coenzyme A + LysoPA(10:0/0:0); catalysed by Glycerol-3-phosphate acyltransferase (GPAM), glycerol-3-phosphate acyltransferase
3. LysoPA(10:0/0:0) + Anteisoheneicosanoyl-CoA => Coenzyme A + PA(10:0/a-21:0); catalysed by 1-Acyl-sn-glycerol-3-phosphate acyltransferase epsilon

Proteins:
Glycerol-3-phosphate dehydrogenase [NAD(+)], cytoplasmic (GPD1, P21695); 1-Acyl-sn-glycerol-3-phosphate acyltransferase epsilon (AGPAT5, Q9NUQ2); Phosphatidate cytidylyltransferase 2 (CDS2, O95674); CDP-diacylglycerol--glycerol-3-phosphate 3-phosphatidyltransferase, mitochondrial (PGS1, Q32NB8); Phosphatidylglycerophosphatase and protein-tyrosine phosphatase 1 (PTPMT1, Q8WUK0); Glycerol-3-phosphate acyltransferase

Genes in the diagram:
GPAM

Metabolites:
Anteisoheneicosanoyl-CoA; Coenzyme A; Cytidine monophosphate; Cytidine triphosphate; Decanoyl-CoA; Dihydroxyacetone phosphate; Glycerol 3-phosphate; Hydrogen Ion; LysoPA(10:0/0:0); NAD; NADH; PA(10:0/a-21:0); PG(16:0/16:0); Phosphate; Pyrophosphate; Water

References:
PMID 16678169, PMID 21173190, PMID 22409430, PMID 16460752, PMID 24549054, PMID 7772607, PMID 14702039, PMID 17974005